Cardiolipin Biosynthesis CL(a-13:0/i-19:0/i-22:0/a-21:0) (SMP0047804, PW048710)

Organism: Homo sapiens
Category: Disease

Description:
Cardiolipin (CL) is an important component of the inner mitochondrial membrane where it constitutes about 20% of the total lipid composition. It is essential for the optimal function of numerous enzymes that are involved in mitochondrial energy metabolism. (Wikipedia) Cardiolipin biosynthesis occurs mainly in the mitochondria, but there also exists an alternative synthesis route for CDP-diacylglycerol that takes place in the endoplasmic reticulum. This second route may supplement this pathway. All membrane-localized enzymes are coloured dark green in the image. First, dihydroxyacetone phosphate (or glycerone phosphate) from glycolysis is used by the cytosolic enzyme glycerol-3-phosphate dehydrogenase [NAD(+)] to synthesize sn-glycerol 3-phosphate. Second, the mitochondrial outer membrane enzyme glycerol-3-phosphate acyltransferase esterifies an acyl-group to the sn-1 position of sn-glycerol 3-phosphate to form 1-acyl-sn-glycerol 3-phosphate (lysophosphatidic acid or LPA). Third, the enzyme 1-acyl-sn-glycerol-3-phosphate acyltransferase converts LPA into phosphatidic acid (PA or 1,2-diacyl-sn-glycerol 3-phosphate) by esterifying an acyl-group to the sn-2 position of the glycerol backbone. PA is then transferred to the inner mitochondrial membrane to continue cardiolipin synthesis. Fourth, magnesium-dependent phosphatidate cytidylyltransferase catalyzes the conversion of PA into CDP-diacylglycerol. Fifth, CDP-diacylglycerol--glycerol-3-phosphate 3-phosphatidyltransferase synthesizes phosphatidylglycerophosphate (PGP). Sixth, phosphatidylglycerophosphatase and protein-tyrosine phosphatase dephosphorylates PGP to form phosphatidylglycerol (PG). Last, cardiolipin synthase catalyzes the synthesis of cardiolipin by transferring a phosphatidyl group from a second CDP-diacylglycerol to PG. It requires a divalent metal cation cofactor. Newly synthesized cardiolipins undergo remodeling, a process carried out by the enzyme tafazzin. A mutated tafazzin gene disrupts this post-synthetic remodeling and causes Barth syndrome (BTHS), an X-linked human disease (PMID: 16973164). BTHS patients seem to lack acyl specificity and consequently, many potential cardiolipin species can exist (PMID: 16226238).

Proteins:
Phosphatidate cytidylyltransferase 2 (CDS2, O95674); Cardiolipin synthase (CRLS1, Q9UJA2); CDP-diacylglycerol--glycerol-3-phosphate 3-phosphatidyltransferase, mitochondrial (PGS1, Q32NB8); Glycerol-3-phosphate acyltransferase 1, mitochondrial (GPAM, Q9HCL2); Glycerol-3-phosphate dehydrogenase [NAD(+)], cytoplasmic (GPD1, P21695); Phosphatidylglycerophosphatase and protein-tyrosine phosphatase 1 (PTPMT1, Q8WUK0); 1-acyl-sn-glycerol-3-phosphate acyltransferase epsilon (AGPAT5, Q9NUQ2)

Metabolites:
Anteisotridecanoyl-CoA; CDP-DG(a-13:0/i-19:0); CDP-DG(i-22:0/a-21:0); CL(a-13:0/i-19:0/i-22:0/a-21:0); Coenzyme A; Cytidine monophosphate; Cytidine triphosphate; Dihydroxyacetone phosphate; Glycerol 3-phosphate; Hydrogen Ion; Isononadecanoyl-CoA; LPA(a-13:0/0:0); NAD; NADH; PA(a-13:0/i-19:0); PG(a-13:0/i-19:0); PGP(a-13:0/i-19:0); Phosphate; Pyrophosphate; Water

Reactions:
1. NADH + Dihydroxyacetone phosphate + Hydrogen Ion => NAD + Glycerol 3-phosphate; catalysed by Glycerol-3-phosphate dehydrogenase [NAD(+)], cytoplasmic (GPD1)
2. Anteisotridecanoyl-CoA + Glycerol 3-phosphate => Coenzyme A + LPA(a-13:0/0:0); catalysed by Glycerol-3-phosphate acyltransferase 1, mitochondrial (GPAM)
3. LPA(a-13:0/0:0) + Isononadecanoyl-CoA => Coenzyme A + PA(a-13:0/i-19:0); catalysed by 1-acyl-sn-glycerol-3-phosphate acyltransferase epsilon (AGPAT5)
4. Cytidine triphosphate + PA(a-13:0/i-19:0) => CDP-DG(a-13:0/i-19:0) + Pyrophosphate; catalysed by Phosphatidate cytidylyltransferase 2 (CDS2); EC 2.7.7.41
5. CDP-DG(a-13:0/i-19:0) + Glycerol 3-phosphate => Cytidine monophosphate + PGP(a-13:0/i-19:0); catalysed by CDP-diacylglycerol--glycerol-3-phosphate 3-phosphatidyltransferase, mitochondrial (PGS1); EC 2.7.8.5
6. Water + PGP(a-13:0/i-19:0) => PG(a-13:0/i-19:0) + Phosphate; catalysed by Phosphatidylglycerophosphatase and protein-tyrosine phosphatase 1 (PTPMT1)
7. PG(a-13:0/i-19:0) + CDP-DG(i-22:0/a-21:0) => Cytidine monophosphate + CL(a-13:0/i-19:0/i-22:0/a-21:0); catalysed by Cardiolipin synthase (CRLS1)

Linked pathways:
Glycolysis via Dihydroxyacetone phosphate

References:
PMID 16678169, PMID 21173190, PMID 22409430, PMID 18238778, PMID 16460752, PMID 24549054, PMID 7772607, PMID 14702039, PMID 17974005